Triacylglycerol Degradation TG(18:3(6Z,9Z,12Z)/20:1(11Z)/20:1(13Z)) (SMP0013293, PW014157)

Organism: Arabidopsis thaliana
Category: Metabolite Pathway / Metabolic

Description
In higher plants, the primary seed storage reserve is triacylglycerol rather than carbohydrates. Thus, triacylglycerol degradation is an important pathway from which plants obtain energy for growth. First, triacylglycerol lipase, an enzyme localized to the oil body (storage vacuole) membrane, catalyzes the conversion of a triglyceride into a 1,2-diglyceride. Second, the predicted enzyme diglyceride lipase (coloured orange in the image) is theorized to catalyze the conversion of a 1,2-diglyceride iinto a 2-acylglycerol. Third, a 2-acylglycerol is spontaneously converted into a 1-monoglyceride. Fourth, acylhydrolase catalyzes the conversion of a 1-monoglyceride into glycerol. Fifth, glycerol kinase catalyzes the conversion of glycerol into glycerol 3-phosphate. Sixth, glycerol-3-phosphate dehydrogenase (coloured dark green in the image), localized to the mitochondrial inner membrane, catalyzes the conversion of glycerol 3-phosphate into glycerone phosphate.

Proteins
glycerol kinase (NHO1, Q9M8L4); acylhydrolase (DSEL, O49523); glycerol 3-phosphate transporter (?, Z0Z000); glycerol-3-phosphate dehydrogenase (SDP6, Q9SS48); diglyceride lipase (?, Z0Z000); triacylglycerol lipase (SDP1, Q9LZA6)

Metabolites
11Z-Eicosenoic acid; Adenosine diphosphate; Adenosine triphosphate; DG(18:3(6Z,9Z,12Z)/20:1(11Z)/0:0); Gamma-Linolenic acid; Glycerol; Glycerol 3-phosphate; Glycerone phosphate; Hydrogen Ion; MG(0:0/20:1(11Z)/0:0); MG(20:1(11Z)/0:0/0:0); Paullinic acid; TG(18:3(6Z,9Z,12Z)/20:1(11Z)/20:1(13Z)); Water; an electron-transfer quinone; electron-transfer quinol

Steps
1. Water + TG(18:3(6Z,9Z,12Z)/20:1(11Z)/20:1(13Z)) => DG(18:3(6Z,9Z,12Z)/20:1(11Z)/0:0) + Hydrogen Ion + Paullinic acid; catalysed by triacylglycerol lipase (SDP1); EC 3.1.1.3
2. DG(18:3(6Z,9Z,12Z)/20:1(11Z)/0:0) + Water => Gamma-Linolenic acid + Hydrogen Ion + MG(0:0/20:1(11Z)/0:0); catalysed by diglyceride lipase (?); EC 3.1.1.34/3.1.1.79
3. MG(0:0/20:1(11Z)/0:0) => MG(20:1(11Z)/0:0/0:0); spontaneous
4. Water + MG(20:1(11Z)/0:0/0:0) => Glycerol + Hydrogen Ion + 11Z-Eicosenoic acid; catalysed by acylhydrolase (DSEL); EC 3.1.1.23
5. Glycerol + Adenosine triphosphate <=> Adenosine diphosphate + Hydrogen Ion + Glycerol 3-phosphate; catalysed by glycerol kinase (NHO1); EC 2.7.1.30
6. Transport: Glycerol 3-phosphate [Cytosol] => Glycerol 3-phosphate [Mitochondrial Inner Membrane]; transporter: glycerol 3-phosphate transporter (?)
7. Glycerol 3-phosphate + an electron-transfer quinone => Glycerone phosphate + electron-transfer quinol; catalysed by glycerol-3-phosphate dehydrogenase (SDP6); EC 1.1.5.3

Linked pathways
diacylglycerol and triacylglycerol biosynthesis via TG(18:3(6Z,9Z,12Z)/20:1(11Z)/20:1(13Z))

References
PMID 22303259, PMID 21477884, PMID 14756771, PMID 12586344, PMID 11130712, PMID 27862469, PMID 11130713